Cardiolipin Biosynthesis CL(18:1(9Z)/16:1(9Z)/14:0/16:1(9Z)) (SMP0652103)

Organism: Rattus norvegicus
Category: Metabolite Pathway / Metabolic
Propagated by homology from SMP0214221

Description
Cardiolipin (CL) is an important component of the inner mitochondrial membrane where it constitutes about 20% of the total lipid composition. It is essential for the optimal function of numerous enzymes that are involved in mitochondrial energy metabolism (Wikipedia). Cardiolipin biosynthesis occurs mainly in the mitochondria, but there also exists an alternative synthesis route for CDP-diacylglycerol that takes place in the endoplasmic reticulum. This second route may supplement this pathway. All membrane-localized enzymes are coloured dark green in the image. First, dihydroxyacetone phosphate (or glycerone phosphate) from glycolysis is used by the cytosolic enzyme glycerol-3-phosphate dehydrogenase [NAD(+)] to synthesize sn-glycerol 3-phosphate. Second, the mitochondrial outer membrane enzyme glycerol-3-phosphate acyltransferase esterifies an acyl-group to the sn-1 position of sn-glycerol 3-phosphate to form 1-acyl-sn-glycerol 3-phosphate (lysophosphatidic acid or LPA). Third, the enzyme 1-acyl-sn-glycerol-3-phosphate acyltransferase converts LPA into phosphatidic acid (PA or 1,2-diacyl-sn-glycerol 3-phosphate) by esterifying an acyl-group to the sn-2 position of the glycerol backbone. PA is then transferred to the inner mitochondrial membrane to continue cardiolipin synthesis. Fourth, magnesium-dependent phosphatidate cytidylyltransferase catalyzes the conversion of PA into CDP-diacylglycerol. Fifth, CDP-diacylglycerol--glycerol-3-phosphate 3-phosphatidyltransferase synthesizes phosphatidylglycerophosphate (PGP). Sixth, phosphatidylglycerophosphatase and protein-tyrosine phosphatase dephosphorylates PGP to form phosphatidylglycerol (PG). Last, cardiolipin synthase catalyzes the synthesis of cardiolipin by transferring a phosphatidyl group from a second CDP-diacylglycerol to PG. It requires a divalent metal cation cofactor.

References
PMID 15057822, PMID 22673903, PMID 15489334, PMID 15632090